Cardiolipin Biosynthesis CL(i-12:0/i-14:0/i-17:0/i-15:0) (SMP0051916, PW052824)

Organism: Homo sapiens
Category: Disease

Summary:
Cardiolipin (CL) is an important component of the inner mitochondrial membrane where it constitutes about 20% of the total lipid composition. It is essential for the optimal function of numerous enzymes that are involved in mitochondrial energy metabolism. (Wikipedia) Cardiolipin biosynthesis occurs mainly in the mitochondria, but there also exists an alternative synthesis route for CDP-diacylglycerol that takes place in the endoplasmic reticulum. This second route may supplement this pathway. All membrane-localized enzymes are coloured dark green in the image. First, dihydroxyacetone phosphate (or glycerone phosphate) from glycolysis is used by the cytosolic enzyme glycerol-3-phosphate dehydrogenase [NAD(+)] to synthesize sn-glycerol 3-phosphate. Second, the mitochondrial outer membrane enzyme glycerol-3-phosphate acyltransferase esterifies an acyl-group to the sn-1 position of sn-glycerol 3-phosphate to form 1-acyl-sn-glycerol 3-phosphate (lysophosphatidic acid or LPA). Third, the enzyme 1-acyl-sn-glycerol-3-phosphate acyltransferase converts LPA into phosphatidic acid (PA or 1,2-diacyl-sn-glycerol 3-phosphate) by esterifying an acyl-group to the sn-2 position of the glycerol backbone. PA is then transferred to the inner mitochondrial membrane to continue cardiolipin synthesis. Fourth, magnesium-dependent phosphatidate cytidylyltransferase catalyzes the conversion of PA into CDP-diacylglycerol. Fifth, CDP-diacylglycerol--glycerol-3-phosphate 3-phosphatidyltransferase synthesizes phosphatidylglycerophosphate (PGP). Sixth, phosphatidylglycerophosphatase and protein-tyrosine phosphatase dephosphorylates PGP to form phosphatidylglycerol (PG). Last, cardiolipin synthase catalyzes the synthesis of cardiolipin by transferring a phosphatidyl group from a second CDP-diacylglycerol to PG. It requires a divalent metal cation cofactor. Newly synthesized cardiolipins undergo remodeling, a process carried out by the enzyme tafazzin. A mutated tafazzin gene disrupts this post-synthetic remodeling and causes Barth syndrome (BTHS), an X-linked human disease (PMID: 16973164). BTHS patients seem to lack acyl specificity and consequently, many potential cardiolipin species can exist (PMID: 16226238).

Proteins:
Phosphatidate cytidylyltransferase 2 (CDS2, O95674); Cardiolipin synthase (CRLS1, Q9UJA2); CDP-diacylglycerol--glycerol-3-phosphate 3-phosphatidyltransferase, mitochondrial (PGS1, Q32NB8); Glycerol-3-phosphate acyltransferase 1, mitochondrial (GPAM, Q9HCL2); Glycerol-3-phosphate dehydrogenase [NAD(+)], cytoplasmic (GPD1, P21695); Phosphatidylglycerophosphatase and protein-tyrosine phosphatase 1 (PTPMT1, Q8WUK0); 1-acyl-sn-glycerol-3-phosphate acyltransferase epsilon (AGPAT5, Q9NUQ2)

Metabolites:
CDP-DG(i-12:0/i-14:0); CDP-DG(i-17:0/i-15:0); CL(i-12:0/i-14:0/i-17:0/i-15:0); Coenzyme A; Cytidine monophosphate; Cytidine triphosphate; Dihydroxyacetone phosphate; Glycerol 3-phosphate; Hydrogen Ion; Isododecanoyl-CoA; Isotetradecanoyl-CoA; LPA(i-12:0/0:0); NAD; NADH; PA(i-12:0/i-14:0); PG(i-12:0/i-14:0); PGP(i-12:0/i-14:0); Phosphate; Pyrophosphate; Water

Reactions and transport:
1. NADH + Dihydroxyacetone phosphate + Hydrogen Ion => NAD + Glycerol 3-phosphate; enzyme: Glycerol-3-phosphate dehydrogenase [NAD(+)], cytoplasmic (GPD1)
2. Isododecanoyl-CoA + Glycerol 3-phosphate => Coenzyme A + LPA(i-12:0/0:0); enzyme: Glycerol-3-phosphate acyltransferase 1, mitochondrial (GPAM)
3. LPA(i-12:0/0:0) + Isotetradecanoyl-CoA => Coenzyme A + PA(i-12:0/i-14:0); enzyme: 1-acyl-sn-glycerol-3-phosphate acyltransferase epsilon (AGPAT5)
4. PA(i-12:0/i-14:0) + Cytidine triphosphate => Pyrophosphate + CDP-DG(i-12:0/i-14:0); enzyme: Phosphatidate cytidylyltransferase 2 (CDS2); EC 2.7.7.41
5. Glycerol 3-phosphate + CDP-DG(i-12:0/i-14:0) => Cytidine monophosphate + PGP(i-12:0/i-14:0); enzyme: CDP-diacylglycerol--glycerol-3-phosphate 3-phosphatidyltransferase, mitochondrial (PGS1); EC 2.7.8.5
6. PGP(i-12:0/i-14:0) + Water => PG(i-12:0/i-14:0) + Phosphate; enzyme: Phosphatidylglycerophosphatase and protein-tyrosine phosphatase 1 (PTPMT1)
7. CDP-DG(i-17:0/i-15:0) + PG(i-12:0/i-14:0) => Cytidine monophosphate + CL(i-12:0/i-14:0/i-17:0/i-15:0); enzyme: Cardiolipin synthase (CRLS1)

Linked pathways:
Glycolysis via Dihydroxyacetone phosphate

References:
PMID 16678169, PMID 21173190, PMID 22409430, PMID 18238778, PMID 16460752, PMID 24549054, PMID 7772607, PMID 14702039, PMID 17974005